One subsystem of AGORA2 Bacillus altitudinis S 1, a genome-scale metabolic model of Bacillus altitudinis S 1, version 2.01: 185 reactions and 179 genes (part 2 of 2).

84. Transport of Glycylleucine by the Apical Pept1 Amino Acid Transporters
   Glycylleucine [extracellular space] + H+ [extracellular space] → Glycylleucine [cytosol] + H+ [cytosol]
   Genes: (Bacillus_altitudinis_S_1__.RAST.CDS.231 or Bacillus_altitudinis_S_1__.RAST.CDS.241 or Bacillus_altitudinis_S_1__.RAST.CDS.603 or Bacillus_altitudinis_S_1__.RAST.CDS.1531) or (Bacillus_altitudinis_S_1__.RAST.CDS.233 or Bacillus_altitudinis_S_1__.RAST.CDS.238 or Bacillus_altitudinis_S_1__.RAST.CDS.1538) or (Bacillus_altitudinis_S_1__.RAST.CDS.232 or Bacillus_altitudinis_S_1__.RAST.CDS.1537 or Bacillus_altitudinis_S_1__.RAST.CDS.602 or Bacillus_altitudinis_S_1__.RAST.CDS.242) or Bacillus_altitudinis_S_1__.RAST.CDS.604 or (Bacillus_altitudinis_S_1__.RAST.CDS.1536 or Bacillus_altitudinis_S_1__.RAST.CDS.240 or Bacillus_altitudinis_S_1__.RAST.CDS.235)
   MetaNetX MNXR100350

85. Glycyl-L-methionine transport via ABC system
   ATP [cytosol] + Glycyl-L-methionine [extracellular space] + H2O [cytosol] → ADP [cytosol] + Glycyl-L-methionine [cytosol] + H+ [cytosol] + phosphate [cytosol]
   Genes: (Bacillus_altitudinis_S_1__.RAST.CDS.231 or Bacillus_altitudinis_S_1__.RAST.CDS.241 or Bacillus_altitudinis_S_1__.RAST.CDS.603 or Bacillus_altitudinis_S_1__.RAST.CDS.1531) or (Bacillus_altitudinis_S_1__.RAST.CDS.233 or Bacillus_altitudinis_S_1__.RAST.CDS.1538 or Bacillus_altitudinis_S_1__.RAST.CDS.238) or (Bacillus_altitudinis_S_1__.RAST.CDS.602 or Bacillus_altitudinis_S_1__.RAST.CDS.242 or Bacillus_altitudinis_S_1__.RAST.CDS.1537 or Bacillus_altitudinis_S_1__.RAST.CDS.232) or Bacillus_altitudinis_S_1__.RAST.CDS.604 or (Bacillus_altitudinis_S_1__.RAST.CDS.1536 or Bacillus_altitudinis_S_1__.RAST.CDS.240 or Bacillus_altitudinis_S_1__.RAST.CDS.235)
   MetaNetX MNXR66730

86. Glycyl-L-phenylalanine transport via ABC system
   ATP [cytosol] + Glycylphenylalanine [extracellular space] + H2O [cytosol] → ADP [cytosol] + Glycylphenylalanine [cytosol] + H+ [cytosol] + phosphate [cytosol]
   Genes: (Bacillus_altitudinis_S_1__.RAST.CDS.231 or Bacillus_altitudinis_S_1__.RAST.CDS.241 or Bacillus_altitudinis_S_1__.RAST.CDS.603 or Bacillus_altitudinis_S_1__.RAST.CDS.1531) or (Bacillus_altitudinis_S_1__.RAST.CDS.233 or Bacillus_altitudinis_S_1__.RAST.CDS.1538 or Bacillus_altitudinis_S_1__.RAST.CDS.238) or (Bacillus_altitudinis_S_1__.RAST.CDS.1537 or Bacillus_altitudinis_S_1__.RAST.CDS.602 or Bacillus_altitudinis_S_1__.RAST.CDS.242 or Bacillus_altitudinis_S_1__.RAST.CDS.232) or Bacillus_altitudinis_S_1__.RAST.CDS.604 or (Bacillus_altitudinis_S_1__.RAST.CDS.235 or Bacillus_altitudinis_S_1__.RAST.CDS.1536 or Bacillus_altitudinis_S_1__.RAST.CDS.240)
   MetaNetX MNXR29610

87. Glycyl-L-proline transport via ABC system
   ATP [cytosol] + Glycylproline [extracellular space] + H2O [cytosol] → ADP [cytosol] + Glycylproline [cytosol] + H+ [cytosol] + phosphate [cytosol]
   Genes: (Bacillus_altitudinis_S_1__.RAST.CDS.1531 or Bacillus_altitudinis_S_1__.RAST.CDS.603 or Bacillus_altitudinis_S_1__.RAST.CDS.231 or Bacillus_altitudinis_S_1__.RAST.CDS.241) or (Bacillus_altitudinis_S_1__.RAST.CDS.233 or Bacillus_altitudinis_S_1__.RAST.CDS.1538 or Bacillus_altitudinis_S_1__.RAST.CDS.238) or (Bacillus_altitudinis_S_1__.RAST.CDS.1537 or Bacillus_altitudinis_S_1__.RAST.CDS.242 or Bacillus_altitudinis_S_1__.RAST.CDS.602 or Bacillus_altitudinis_S_1__.RAST.CDS.232) or Bacillus_altitudinis_S_1__.RAST.CDS.604 or (Bacillus_altitudinis_S_1__.RAST.CDS.235 or Bacillus_altitudinis_S_1__.RAST.CDS.240 or Bacillus_altitudinis_S_1__.RAST.CDS.1536)
   MetaNetX MNXR27780

88. Glycyl-L-tyrosine transport via ABC system
   ATP [cytosol] + Glycyl-L-tyrosine [extracellular space] + H2O [cytosol] → ADP [cytosol] + Glycyl-L-tyrosine [cytosol] + H+ [cytosol] + phosphate [cytosol]
   Genes: (Bacillus_altitudinis_S_1__.RAST.CDS.603 or Bacillus_altitudinis_S_1__.RAST.CDS.1531 or Bacillus_altitudinis_S_1__.RAST.CDS.241 or Bacillus_altitudinis_S_1__.RAST.CDS.231) or (Bacillus_altitudinis_S_1__.RAST.CDS.233 or Bacillus_altitudinis_S_1__.RAST.CDS.238 or Bacillus_altitudinis_S_1__.RAST.CDS.1538) or (Bacillus_altitudinis_S_1__.RAST.CDS.232 or Bacillus_altitudinis_S_1__.RAST.CDS.1537 or Bacillus_altitudinis_S_1__.RAST.CDS.242 or Bacillus_altitudinis_S_1__.RAST.CDS.602) or Bacillus_altitudinis_S_1__.RAST.CDS.604 or (Bacillus_altitudinis_S_1__.RAST.CDS.235 or Bacillus_altitudinis_S_1__.RAST.CDS.240 or Bacillus_altitudinis_S_1__.RAST.CDS.1536)
   MetaNetX MNXR29611

89. Glycine Reversible Transport via Proton Symport
   Glycine [extracellular space] + H+ [extracellular space] ⇌ Glycine [cytosol] + H+ [cytosol]
   Genes: 1076692.3.1337_7.peg or 1076692.3.2185_7.peg
   MetaNetX MNXR100368

90. H2O Transport via Diffusion
   H2O [extracellular space] ⇌ H2O [cytosol]
   MetaNetX MNXR98641

91. Heme transport via ABC system, EC 3.6.3.41
   ATP [cytosol] + H2O [cytosol] + Protoheme [extracellular space] → ADP [cytosol] + H+ [cytosol] + Protoheme [cytosol] + phosphate [cytosol]
   MetaNetX MNXR76153

92. Mercury (Hg+2) ABC transporter
   ATP [cytosol] + H2O [cytosol] + Hg2+ [cytosol] → ADP [cytosol] + H+ [cytosol] + Hg2+ [extracellular space] + phosphate [cytosol]
   Genes: Bacillus_altitudinis_S_1__.RAST.CDS.3084 or Bacillus_altitudinis_S_1__.RAST.CDS.2155 or Bacillus_altitudinis_S_1__.RAST.CDS.2166
   MetaNetX MNXR2956

93. Hydroxymethylpyrimidine transport via ABC
   4-Amino-5-hydroxymethyl-2-methylpyrimidine [extracellular space] + ATP [cytosol] + H2O [cytosol] → 4-Amino-5-hydroxymethyl-2-methylpyrimidine [cytosol] + ADP [cytosol] + H+ [cytosol] + phosphate [cytosol]
   Genes: 1076692.3.2221_29.peg or 1076692.3.2222_26.peg

94. Hypoxanthine Transport
   Hypoxanthine [extracellular space] ⇌ Hypoxanthine [cytosol]
   Genes: Bacillus_altitudinis_S_1__.RAST.CDS.2373
   MetaNetX MNXR100749

95. L-isoleucine reversible transport via proton symport
   H+ [extracellular space] + L-isoleucine [extracellular space] ⇌ H+ [cytosol] + L-isoleucine [cytosol]
   Genes: Bacillus_altitudinis_S_1__.RAST.CDS.2417 or Bacillus_altitudinis_S_1__.RAST.CDS.2416
   MetaNetX MNXR3095

96. Transport of L-Isoleucine  via Sodium Symport
   L-isoleucine [extracellular space] + Sodium [extracellular space] → L-isoleucine [cytosol] + Sodium [cytosol]
   Genes: 1076692.3.2355_27.peg or 1076692.3.2356_27.peg
   MetaNetX MNXR100823

97. Isoniazid permease
   Isoniazid [extracellular space] ⇌ Isoniazid [cytosol]

98. Lactulose transport via proton symport
   H+ [extracellular space] + Lactulose [extracellular space] ⇌ H+ [cytosol] + Lactulose [cytosol]

99. L-leucine reversible transport via proton symport
   H+ [extracellular space] + L-leucine [extracellular space] ⇌ H+ [cytosol] + L-leucine [cytosol]
   Genes: Bacillus_altitudinis_S_1__.RAST.CDS.2417 or Bacillus_altitudinis_S_1__.RAST.CDS.2416
   MetaNetX MNXR3223

100. Transport of L-Leucine via Sodium Symport
   L-leucine [extracellular space] + Sodium [extracellular space] → L-leucine [cytosol] + Sodium [cytosol]
   Genes: 1076692.3.2355_27.peg or 1076692.3.2356_27.peg
   MetaNetX MNXR101056

101. L-Lactate Reversible Transport via Proton Symport
   H+ [extracellular space] + L-lactate [extracellular space] ⇌ H+ [cytosol] + L-lactate [cytosol]
   Genes: Bacillus_altitudinis_S_1__.RAST.CDS.2775
   MetaNetX MNXR101277

102. maltohexaose transport via ABC system
   ATP [cytosol] + H2O [cytosol] + Maltohexaose [extracellular space] → ADP [cytosol] + H+ [cytosol] + Maltohexaose [cytosol] + phosphate [cytosol]
   Genes: Bacillus_altitudinis_S_1__.RAST.CDS.2956 or Bacillus_altitudinis_S_1__.RAST.CDS.2957 or Bacillus_altitudinis_S_1__.RAST.CDS.2955
   MetaNetX MNXR55687

103. Maltotriose transport via ABC system, EC 3.6.3
   ATP [cytosol] + H2O [cytosol] + maltotriose [extracellular space] → ADP [cytosol] + H+ [cytosol] + maltotriose [cytosol] + phosphate [cytosol]
   Genes: Bacillus_altitudinis_S_1__.RAST.CDS.2955 and Bacillus_altitudinis_S_1__.RAST.CDS.2957 and unknown gene and Bacillus_altitudinis_S_1__.RAST.CDS.2956
   MetaNetX MNXR55689

104. maltose transport via ABC system, EC 3.6.3.19
   ATP [cytosol] + H2O [cytosol] + Maltose [extracellular space] → ADP [cytosol] + H+ [cytosol] + Maltose [cytosol] + phosphate [cytosol]
   Genes: (Bacillus_altitudinis_S_1__.RAST.CDS.3704 and Bacillus_altitudinis_S_1__.RAST.CDS.3703 and Bacillus_altitudinis_S_1__.RAST.CDS.3702) or Bacillus_altitudinis_S_1__.RAST.CDS.3441 or (Bacillus_altitudinis_S_1__.RAST.CDS.2957 and Bacillus_altitudinis_S_1__.RAST.CDS.2955 and Bacillus_altitudinis_S_1__.RAST.CDS.2956)
   MetaNetX MNXR3403

105. maltose transport via PEP:Pyr PTS
   Maltose [extracellular space] + Phosphoenolpyruvate [cytosol] → Maltose 6-phosphate [cytosol] + Pyruvate [cytosol]
   Genes: Bacillus_altitudinis_S_1__.RAST.CDS.3077 and unknown genes
   MetaNetX MNXR3404

106. Malate transport via proton symport (2 H)
   2 H+ [extracellular space] + L-malate [extracellular space] → 2 H+ [cytosol] + L-malate [cytosol]
   Genes: Bacillus_altitudinis_S_1__.RAST.CDS.3867
   MetaNetX MNXR3407

107. mannotriose transport via ABC transporter
   ATP [cytosol] + H2O [cytosol] + mannotriose (beta-1,4) [extracellular space] → ADP [cytosol] + H+ [cytosol] + mannotriose (beta-1,4) [cytosol] + phosphate [cytosol]

108. L-methionyl-L-alanine transport via ABC system
   ATP [cytosol] + H2O [cytosol] + L-methionyl-L-alanine [extracellular space] → ADP [cytosol] + H+ [cytosol] + L-methionyl-L-alanine [cytosol] + phosphate [cytosol]
   Genes: (Bacillus_altitudinis_S_1__.RAST.CDS.1531 or Bacillus_altitudinis_S_1__.RAST.CDS.603 or Bacillus_altitudinis_S_1__.RAST.CDS.231 or Bacillus_altitudinis_S_1__.RAST.CDS.241) or (Bacillus_altitudinis_S_1__.RAST.CDS.1538 or Bacillus_altitudinis_S_1__.RAST.CDS.238 or Bacillus_altitudinis_S_1__.RAST.CDS.233) or (Bacillus_altitudinis_S_1__.RAST.CDS.232 or Bacillus_altitudinis_S_1__.RAST.CDS.242 or Bacillus_altitudinis_S_1__.RAST.CDS.602 or Bacillus_altitudinis_S_1__.RAST.CDS.1537) or Bacillus_altitudinis_S_1__.RAST.CDS.604 or (Bacillus_altitudinis_S_1__.RAST.CDS.235 or Bacillus_altitudinis_S_1__.RAST.CDS.240 or Bacillus_altitudinis_S_1__.RAST.CDS.1536)
   MetaNetX MNXR79907

109. D-methionine transport via ABC system
   ATP [cytosol] + H2O [cytosol] + D-Methionine [extracellular space] → ADP [cytosol] + H+ [cytosol] + D-Methionine [cytosol] + phosphate [cytosol]
   Genes: unknown gene and Bacillus_altitudinis_S_1__.RAST.CDS.558 and Bacillus_altitudinis_S_1__.RAST.CDS.557
   MetaNetX MNXR3489

110. L-methionine S-oxide transport via ABC system
   ATP [cytosol] + H2O [cytosol] + L-Methionine Sulfoxide [extracellular space] → ADP [cytosol] + H+ [cytosol] + L-Methionine Sulfoxide [cytosol] + phosphate [cytosol]
   Genes: Bacillus_altitudinis_S_1__.RAST.CDS.557 and unknown gene and Bacillus_altitudinis_S_1__.RAST.CDS.558
   MetaNetX MNXR3496

111. L-methionine R-oxide transport via ABC system
   ATP [cytosol] + H2O [cytosol] + L-methionine-R-sulfoxide [extracellular space] → ADP [cytosol] + H+ [cytosol] + L-methionine-R-sulfoxide [cytosol] + phosphate [cytosol]
   Genes: Bacillus_altitudinis_S_1__.RAST.CDS.558 and unknown gene and Bacillus_altitudinis_S_1__.RAST.CDS.557
   MetaNetX MNXR27805

112. L-methionine transport via ABC system
   ATP [cytosol] + H2O [cytosol] + L-methionine [extracellular space] → ADP [cytosol] + H+ [cytosol] + L-methionine [cytosol] + phosphate [cytosol]
   Genes: 1076692.3.1645_26.peg or 1076692.3.1646_27.peg or 1076692.3.1647_28.peg or 1076692.3.543_23.peg or 1076692.3.544_24.peg or 1076692.3.545_25.peg
   MetaNetX MNXR3503

113. Menaquinone Secretion/ Uptake (Menaquinone 8)
   Menaquinone 8 [cytosol] ⇌ Menaquinone 8 [extracellular space]

114. mannitol transport via PEP:Pyr PTS
   D-Mannitol [extracellular space] + Phosphoenolpyruvate [cytosol] → D-Mannitol 1-phosphate [cytosol] + Pyruvate [cytosol]
   Genes: (Bacillus_altitudinis_S_1__.RAST.CDS.500 or Bacillus_altitudinis_S_1__.RAST.CDS.499) and Bacillus_altitudinis_S_1__.RAST.CDS.499 and Bacillus_altitudinis_S_1__.RAST.CDS.3077 and (Bacillus_altitudinis_S_1__.RAST.CDS.500 or Bacillus_altitudinis_S_1__.RAST.CDS.499) and unknown gene
   MetaNetX MNXR38088

115. manganese transport via ABC system, EC 3.6.3.35
   ATP [cytosol] + H2O [cytosol] + Mn2+ [extracellular space] → ADP [cytosol] + H+ [cytosol] + Mn2+ [cytosol] + phosphate [cytosol]
   Genes: Bacillus_altitudinis_S_1__.RAST.CDS.2157 and Bacillus_altitudinis_S_1__.RAST.CDS.2156 and unknown gene and Bacillus_altitudinis_S_1__.RAST.CDS.2158
   MetaNetX MNXR19986

116. manganese transport in via proton symport
   H+ [extracellular space] + Mn2+ [extracellular space] → H+ [cytosol] + Mn2+ [cytosol]
   Genes: Bacillus_altitudinis_S_1__.RAST.CDS.3861
   MetaNetX MNXR69476

117. Uptake of Nicotinic Acid
   Nicotinate [extracellular space] → Nicotinate [cytosol]
   Genes: 1076692.3.2328.peg
   MetaNetX MNXR3743

118. Sodium Proton Antiporter (H:Na Is 1:1)
   H+ [extracellular space] + Sodium [cytosol] ⇌ H+ [cytosol] + Sodium [extracellular space]
   Genes: Bacillus_altitudinis_S_1__.RAST.CDS.3451 or (Bacillus_altitudinis_S_1__.RAST.CDS.3035 or Bacillus_altitudinis_S_1__.RAST.CDS.212) or (unknown gene and (Bacillus_altitudinis_S_1__.RAST.CDS.212 or Bacillus_altitudinis_S_1__.RAST.CDS.3035))
   MetaNetX MNXR101803

119. Transport of Ammonium ion, EC 3.2.1.18
   Ammonium [extracellular space] ⇌ Ammonium [cytosol]
   MetaNetX MNXR82602

120. nitrate transport in via proton symport
   H+ [extracellular space] + Nitrate [extracellular space] → H+ [cytosol] + Nitrate [cytosol]
   Genes: Bacillus_altitudinis_S_1__.RAST.CDS.1091 or Bacillus_altitudinis_S_1__.RAST.CDS.1090
   MetaNetX MNXR3846

121. nitrate transport in via nitrite antiport
   Nitrite [cytosol] + Nitrate [extracellular space] → Nitrite [extracellular space] + Nitrate [cytosol]
   Genes: 1076692.3.1065_9.peg

122. O2 transport in via diffusion
   O2 [extracellular space] → O2 [cytosol]

123. Octadecanoate transport via proton symport
   H+ [extracellular space] + octadecanoate (n-C18:0) [extracellular space] → H+ [cytosol] + octadecanoate (n-C18:0) [cytosol]
   MetaNetX MNXR3943

124. Oxalate secretion by diffusion
   oxalate(2-) [cytosol] → oxalate(2-) [extracellular space]

125. Lead (Pb+2) ABC transporter
   ATP [cytosol] + H2O [cytosol] + Lead [cytosol] → ADP [cytosol] + H+ [cytosol] + Lead [extracellular space] + phosphate [cytosol]
   Genes: Bacillus_altitudinis_S_1__.RAST.CDS.3084 or Bacillus_altitudinis_S_1__.RAST.CDS.2155 or Bacillus_altitudinis_S_1__.RAST.CDS.2166
   MetaNetX MNXR94339

126. L-phenylalanine reversible transport via proton symport
   H+ [extracellular space] + L-phenylalanine [extracellular space] ⇌ H+ [cytosol] + L-phenylalanine [cytosol]
   Genes: 1076692.3.2868_17.peg
   MetaNetX MNXR29122

127. pimelate transport via diffusion, reversible
   Pimelate [extracellular space] ⇌ Pimelate [cytosol]

128. phosphate transport via ABC system, EC 3.6.3.27
   ATP [cytosol] + H2O [cytosol] + phosphate [extracellular space] → ADP [cytosol] + H+ [cytosol] + 2 phosphate [cytosol]
   Genes: (Bacillus_altitudinis_S_1__.RAST.CDS.382 or Bacillus_altitudinis_S_1__.RAST.CDS.383) and Bacillus_altitudinis_S_1__.RAST.CDS.381 and Bacillus_altitudinis_S_1__.RAST.CDS.380 and Bacillus_altitudinis_S_1__.RAST.CDS.379
   MetaNetX MNXR4293

129. PIt6b irreversible
   H+ [extracellular space] + phosphate [extracellular space] → H+ [cytosol] + phosphate [cytosol]
   Genes: Bacillus_altitudinis_S_1__.RAST.CDS.1567

130. PIt7ir
   3 Sodium [extracellular space] + phosphate [extracellular space] → 3 Sodium [cytosol] + phosphate [cytosol]
   Genes: Bacillus_altitudinis_S_1__.RAST.CDS.673

131. Pantothenate sodium symporter
   Sodium [extracellular space] + (R)-Pantothenate [extracellular space] → Sodium [cytosol] + (R)-Pantothenate [cytosol]
   Genes: 1076692.3.1015_1.peg
   MetaNetX MNXR103054

132. Propionate transport via proton symport reversible
   H+ [cytosol] + Propionate [cytosol] ⇌ H+ [extracellular space] + Propionate [extracellular space]

133. Diphosphate export via proton symport
   H+ [cytosol] + Diphosphate [cytosol] → H+ [extracellular space] + Diphosphate [extracellular space]
   Genes: Bacillus_altitudinis_S_1__.RAST.CDS.1567
   MetaNetX MNXR29077

134. Transport of Proline via Pat4
   L-proline [extracellular space] ⇌ L-proline [cytosol]
   Genes: Bacillus_altitudinis_S_1__.RAST.CDS.2889
   MetaNetX MNXR4457

135. L-proline transport via ABC system
   ATP [cytosol] + H2O [cytosol] + L-proline [extracellular space] → ADP [cytosol] + H+ [cytosol] + phosphate [cytosol] + L-proline [cytosol]
   Genes: Bacillus_altitudinis_S_1__.RAST.CDS.1416
   MetaNetX MNXR4453

136. L proline transport in via proton symport
   H+ [extracellular space] + L-proline [extracellular space] → H+ [cytosol] + L-proline [cytosol]
   Genes: Bacillus_altitudinis_S_1__.RAST.CDS.2889

137. Putrescine-ABC transport, EC 3.6.3.31
   ATP [cytosol] + H2O [cytosol] + Putrescine [extracellular space] → ADP [cytosol] + H+ [cytosol] + phosphate [cytosol] + Putrescine [cytosol]
   Genes: unknown genes and Bacillus_altitudinis_S_1__.RAST.CDS.136 and unknown gene
   MetaNetX MNXR29076

138. riboflavin transport in via proton symport reversible
   H+ [extracellular space] + Riboflavin [extracellular space] ⇌ H+ [cytosol] + Riboflavin [cytosol]
   Genes: Bacillus_altitudinis_S_1__.RAST.CDS.3351
   MetaNetX MNXR4624

139. Riboflavin Transport (ATP Dependent)
   ATP [cytosol] + H2O [cytosol] + Riboflavin [extracellular space] → ADP [cytosol] + H+ [cytosol] + phosphate [cytosol] + Riboflavin [cytosol]
   Genes: 1076692.3.3264.peg
   MetaNetX MNXR104031

140. L-rhamnose transport via proton symport
   H+ [extracellular space] + L-Rhamnose [extracellular space] ⇌ H+ [cytosol] + L-Rhamnose [cytosol]
   MetaNetX MNXR4632

141. salicin transport via PEP:Pyr PTS
   Phosphoenolpyruvate [cytosol] + Salicin [extracellular space] → Pyruvate [cytosol] + Salicin 6-phosphate [cytosol]
   Genes: (Bacillus_altitudinis_S_1__.RAST.CDS.1704 or Bacillus_altitudinis_S_1__.RAST.CDS.2274 or Bacillus_altitudinis_S_1__.RAST.CDS.3693 or Bacillus_altitudinis_S_1__.RAST.CDS.2234 or Bacillus_altitudinis_S_1__.RAST.CDS.2875) and (Bacillus_altitudinis_S_1__.RAST.CDS.2234 or Bacillus_altitudinis_S_1__.RAST.CDS.2875 or Bacillus_altitudinis_S_1__.RAST.CDS.1704 or Bacillus_altitudinis_S_1__.RAST.CDS.2274 or Bacillus_altitudinis_S_1__.RAST.CDS.3693) and (Bacillus_altitudinis_S_1__.RAST.CDS.2875 or Bacillus_altitudinis_S_1__.RAST.CDS.2234 or Bacillus_altitudinis_S_1__.RAST.CDS.1704 or Bacillus_altitudinis_S_1__.RAST.CDS.3693 or Bacillus_altitudinis_S_1__.RAST.CDS.2274) and unknown gene and Bacillus_altitudinis_S_1__.RAST.CDS.3077
   MetaNetX MNXR55898

142. D sorbitol transport via PEPPyr PTS
   Phosphoenolpyruvate [cytosol] + D-glucitol [extracellular space] → Pyruvate [cytosol] + D-Sorbitol 6-phosphate [cytosol]
   Genes: Bacillus_altitudinis_S_1__.RAST.CDS.970 and unknown gene and Bacillus_altitudinis_S_1__.RAST.CDS.971 and Bacillus_altitudinis_S_1__.RAST.CDS.972 and Bacillus_altitudinis_S_1__.RAST.CDS.3077
   MetaNetX MNXR4785

143. L-serine reversible transport via proton symport
   H+ [extracellular space] + L-serine [extracellular space] ⇌ H+ [cytosol] + L-serine [cytosol]
   Genes: Bacillus_altitudinis_S_1__.RAST.CDS.2242
   MetaNetX MNXR104352

144. sulfate transport in via proton symport
   H+ [extracellular space] + sulfate [extracellular space] ⇌ H+ [cytosol] + sulfate [cytosol]
   Genes: Bacillus_altitudinis_S_1__.RAST.CDS.999 or (Bacillus_altitudinis_S_1__.RAST.CDS.3560 or Bacillus_altitudinis_S_1__.RAST.CDS.1314)
   MetaNetX MNXR4870

145. spermidine transport via ABC system, EC 3.6.3.31
   ATP [cytosol] + H2O [cytosol] + Spermidine [extracellular space] → ADP [cytosol] + H+ [cytosol] + phosphate [cytosol] + Spermidine [cytosol]
   Genes: unknown genes and Bacillus_altitudinis_S_1__.RAST.CDS.136 and unknown gene
   MetaNetX MNXR29075

146. succinate transport via proton symport (2 H)
   2 H+ [extracellular space] + Succinate [extracellular space] → 2 H+ [cytosol] + Succinate [cytosol]
   Genes: Bacillus_altitudinis_S_1__.RAST.CDS.3867
   MetaNetX MNXR4947

147. succinate transport via proton symport
   H+ [extracellular space] + Succinate [extracellular space] ⇌ H+ [cytosol] + Succinate [cytosol]
   MetaNetX MNXR4949

148. sucrose transport via PEP:Pyr PTS, EC 2.7.1.69
   Phosphoenolpyruvate [cytosol] + Sucrose [extracellular space] → Pyruvate [cytosol] + Sucrose 6-phosphate [cytosol]
   Genes: Bacillus_altitudinis_S_1__.RAST.CDS.1583 and Bacillus_altitudinis_S_1__.RAST.CDS.1583 and Bacillus_altitudinis_S_1__.RAST.CDS.3077 and unknown gene
   MetaNetX MNXR4963

149. sulfate transport via ABC system, EC 3.6.3.25
   ATP [cytosol] + H2O [cytosol] + sulfate [extracellular space] → ADP [cytosol] + H+ [cytosol] + phosphate [cytosol] + sulfate [cytosol]
   Genes: Bacillus_altitudinis_S_1__.RAST.CDS.1562 and Bacillus_altitudinis_S_1__.RAST.CDS.1563 and Bacillus_altitudinis_S_1__.RAST.CDS.1561 and Bacillus_altitudinis_S_1__.RAST.CDS.1560
   MetaNetX MNXR4968

150. thiamine transport via ABC system
   ATP [cytosol] + H2O [cytosol] + Thiamin [extracellular space] → ADP [cytosol] + H+ [cytosol] + phosphate [cytosol] + Thiamin [cytosol]
   Genes: 1076692.3.2260_24.peg or 1076692.3.2261_25.peg
   MetaNetX MNXR5051

151. L-threonine reversible transport via proton symport
   H+ [extracellular space] + L-threonine [extracellular space] ⇌ H+ [cytosol] + L-threonine [cytosol]
   MetaNetX MNXR5067

152. trehalose transport via PEP:Pyr PTS, EC 2.7.1.69
   Phosphoenolpyruvate [cytosol] + Trehalose [extracellular space] → Pyruvate [cytosol] + alpha,alpha-Trehalose 6-phosphate [cytosol]
   Genes: Bacillus_altitudinis_S_1__.RAST.CDS.1781 and unknown gene and Bacillus_altitudinis_S_1__.RAST.CDS.1781 and Bacillus_altitudinis_S_1__.RAST.CDS.3077
   MetaNetX MNXR5126

153. L-tryptophan reversible transport via proton symport
   H+ [extracellular space] + L-tryptophan [extracellular space] ⇌ H+ [cytosol] + L-tryptophan [cytosol]
   Genes: 1076692.3.2868_17.peg
   MetaNetX MNXR5145

154. thiosulfate transport via ABC system, EC 3.6.3.25
   ATP [cytosol] + H2O [cytosol] + thiosulfate(2-) [extracellular space] → ADP [cytosol] + H+ [cytosol] + phosphate [cytosol] + thiosulfate(2-) [cytosol]
   Genes: Bacillus_altitudinis_S_1__.RAST.CDS.1563 or Bacillus_altitudinis_S_1__.RAST.CDS.1560
   MetaNetX MNXR5156

155. L-tyrosine reversible transport via proton symport
   H+ [extracellular space] + L-tyrosine [extracellular space] ⇌ H+ [cytosol] + L-tyrosine [cytosol]
   Genes: 1076692.3.2868_17.peg
   MetaNetX MNXR5180

156. uracil transport in via proton symport
   H+ [extracellular space] + uracil [extracellular space] → H+ [cytosol] + uracil [cytosol]
   Genes: Bacillus_altitudinis_S_1__.RAST.CDS.987

157. L-valine reversible transport via proton symport
   H+ [extracellular space] + L-valine [extracellular space] ⇌ H+ [cytosol] + L-valine [cytosol]
   Genes: Bacillus_altitudinis_S_1__.RAST.CDS.2416 or Bacillus_altitudinis_S_1__.RAST.CDS.2417
   MetaNetX MNXR5323

158. L-Valine Transport in via Sodium Symport
   Sodium [extracellular space] + L-valine [extracellular space] → Sodium [cytosol] + L-valine [cytosol]
   Genes: 1076692.3.2355_27.peg or 1076692.3.2356_27.peg
   MetaNetX MNXR105189

159. xanthine transport in via proton symport
   H+ [extracellular space] + Xanthine [extracellular space] → H+ [cytosol] + Xanthine [cytosol]
   Genes: 1076692.3.667.peg or 1076692.3.815.peg

160. D-Xylose Reversible Transport
   aldehydo-D-xylose [extracellular space] ⇌ aldehydo-D-xylose [cytosol]
   Genes: Bacillus_altitudinis_S_1__.RAST.CDS.2152 or Bacillus_altitudinis_S_1__.RAST.CDS.1072
   MetaNetX MNXR105270

161. zinc transport via ABC system, EC 3.6.3.5
   ATP [cytosol] + H2O [cytosol] + Zinc [extracellular space] → ADP [cytosol] + H+ [cytosol] + phosphate [cytosol] + Zinc [cytosol]
   Genes: Bacillus_altitudinis_S_1__.RAST.CDS.2305 and Bacillus_altitudinis_S_1__.RAST.CDS.3002 and Bacillus_altitudinis_S_1__.RAST.CDS.3003
   MetaNetX MNXR5385

162. Major Facilitator (Mfs) Tcdb:2.A.18.6.3
   L-glutamate [extracellular space] + Sodium [extracellular space] → L-glutamate [cytosol] + Sodium [cytosol]
   Genes: Bacillus_altitudinis_S_1__.RAST.CDS.3869

163. Major Facilitator(MFS) TCDB:2.A.1.14.6
   Chloride [extracellular space] ⇌ Chloride [cytosol]
   MetaNetX MNXR1218

164. 7-Aminoclonazepam transport, reversible, hypothetical reaction
   7-Aminoclonazepam [extracellular space] ⇌ 7-Aminoclonazepam [cytosol]

165. 7-Amino Nitrozepam transport, reversible, hypothetical reaction
   7-Amino Nitrozepam [extracellular space] ⇌ 7-Amino Nitrozepam [cytosol]

166. Chloramphenicol transport, reversible, hypothetical reaction
   Chloramphenicol [extracellular space] ⇌ Chloramphenicol [cytosol]

167. Clonazepam transport, reversible, hypothetical reaction
   Clonazepam [extracellular space] ⇌ Clonazepam [cytosol]

168. Nitrosochloramphenicol transport, reversible, hypothetical reaction
   Nitrosochloramphenicol [extracellular space] ⇌ Nitrosochloramphenicol [cytosol]

169. Nitrazepam transport, reversible, hypothetical reaction
   Nitrazepam, Benzalin, Neozepam [extracellular space] ⇌ Nitrazepam, Benzalin, Neozepam [cytosol]

170. Copper transport via ABC system, EC 3.6.3.4
   ATP [cytosol] + Cu2+ [extracellular space] + H2O [cytosol] → ADP [cytosol] + Cu2+ [cytosol] + H+ [cytosol] + phosphate [cytosol]
   Genes: Bacillus_altitudinis_S_1__.RAST.CDS.2155 or Bacillus_altitudinis_S_1__.RAST.CDS.3084 or Bacillus_altitudinis_S_1__.RAST.CDS.2166
   MetaNetX MNXR19990

171. Copper export via ATPase, EC 3.6.3, 3.6.3.4
   ATP [cytosol] + Cu2+ [cytosol] + H2O [cytosol] → ADP [cytosol] + Cu2+ [extracellular space] + H+ [cytosol] + phosphate [cytosol]
   Genes: Bacillus_altitudinis_S_1__.RAST.CDS.3084 or Bacillus_altitudinis_S_1__.RAST.CDS.2155 or Bacillus_altitudinis_S_1__.RAST.CDS.2166
   MetaNetX MNXR19990

172. glucose/mannose:H+ permease
   D-Glutamate [extracellular space] + H+ [cytosol] + D-Mannose [cytosol] ⇌ D-Glutamate [cytosol] + H+ [extracellular space] + D-Mannose [extracellular space]
   Genes: Bacillus_altitudinis_S_1__.RAST.CDS.2770

173. D-mannose transport via PEP:Pyr PTS
   D-Mannose [extracellular space] + Phosphoenolpyruvate [cytosol] → D-Mannose 6-phosphate [cytosol] + Pyruvate [cytosol]
   Genes: unknown gene and Bacillus_altitudinis_S_1__.RAST.CDS.3077 and unknown genes
   MetaNetX MNXR3429

174. D-mannose transport in via proton symport reversible
   H+ [extracellular space] + D-Mannose [extracellular space] ⇌ H+ [cytosol] + D-Mannose [cytosol]
   Genes: Bacillus_altitudinis_S_1__.RAST.CDS.2770
   MetaNetX MNXR3431

175. Fumarate transport via diffusion
   Fumarate [cytosol] ⇌ Fumarate [extracellular space]
   Genes: Bacillus_altitudinis_S_1__.RAST.CDS.3864

176. Fumarate transport via proton symport (2 H)
   Fumarate [extracellular space] + 2 H+ [extracellular space] → Fumarate [cytosol] + 2 H+ [cytosol]
   Genes: Bacillus_altitudinis_S_1__.RAST.CDS.3867
   MetaNetX MNXR2343

177. potassium transport via uniport reversible (facilitated diffusion)
   potassium [extracellular space] ⇌ potassium [cytosol]
   MetaNetX MNXR3189

178. potassium proton antiporter irreversible
   H+ [extracellular space] + potassium [cytosol] → H+ [cytosol] + potassium [extracellular space]
   Genes: Bacillus_altitudinis_S_1__.RAST.CDS.263 or Bacillus_altitudinis_S_1__.RAST.CDS.363

179. L-lysine transport via ABC system, EC 3.6.3.21
   ATP [cytosol] + H2O [cytosol] + L-lysine [extracellular space] → ADP [cytosol] + H+ [cytosol] + L-lysine [cytosol] + phosphate [cytosol]
   Genes: Bacillus_altitudinis_S_1__.RAST.CDS.1620
   MetaNetX MNXR3354

180. L-lysine reversible transport via proton symport
   H+ [extracellular space] + L-lysine [extracellular space] ⇌ H+ [cytosol] + L-lysine [cytosol]
   MetaNetX MNXR3355

181. L-lysine transport out via proton antiport (cytoplasm to extracellular)
   H+ [extracellular space] + L-lysine [cytosol] → H+ [cytosol] + L-lysine [extracellular space]
   Genes: Bacillus_altitudinis_S_1__.RAST.CDS.2006 or Bacillus_altitudinis_S_1__.RAST.CDS.2769 or Bacillus_altitudinis_S_1__.RAST.CDS.1442 or Bacillus_altitudinis_S_1__.RAST.CDS.2422

182. magnesium transport via ABC system, EC 3.6.3.2
   ATP [cytosol] + H2O [cytosol] + magnesium [extracellular space] → ADP [cytosol] + H+ [cytosol] + magnesium [cytosol] + phosphate [cytosol]
   MetaNetX MNXR3513

183. magnesium transport in/out via permease (no H+)
   magnesium [cytosol] ⇌ magnesium [extracellular space]
   Genes: Bacillus_altitudinis_S_1__.RAST.CDS.1807
   MetaNetX MNXR3516

184. D-ribose transport out via ABC system
   ATP [cytosol] + H2O [cytosol] + D-ribose [cytosol] → ADP [cytosol] + H+ [cytosol] + phosphate [cytosol] + D-ribose [extracellular space]
   Genes: Bacillus_altitudinis_S_1__.RAST.CDS.1940 and (Bacillus_altitudinis_S_1__.RAST.CDS.1624 or Bacillus_altitudinis_S_1__.RAST.CDS.1942) and (Bacillus_altitudinis_S_1__.RAST.CDS.1941 or Bacillus_altitudinis_S_1__.RAST.CDS.1625) and Bacillus_altitudinis_S_1__.RAST.CDS.1943
   MetaNetX MNXR69860

185. D-ribose transport via ABC system, EC 3.6.3.17
   ATP [cytosol] + H2O [cytosol] + D-ribose [extracellular space] → ADP [cytosol] + H+ [cytosol] + phosphate [cytosol] + D-ribose [cytosol]
   Genes: (Bacillus_altitudinis_S_1__.RAST.CDS.1625 or Bacillus_altitudinis_S_1__.RAST.CDS.1941) and (Bacillus_altitudinis_S_1__.RAST.CDS.1624 or Bacillus_altitudinis_S_1__.RAST.CDS.1942) and Bacillus_altitudinis_S_1__.RAST.CDS.1943 and Bacillus_altitudinis_S_1__.RAST.CDS.1940
   MetaNetX MNXR69860

Subsystem: Transport, extracellular